Pathway: Fatty acid metabolism - Marinobacter nanhaiticus
KEGG pathway mnk01212
Organism: Marinobacter nanhaiticus (Prokaryotes > Bacteria > other Gammaproteobacteria > Marinobacter)
The steps and any description are KEGG's general ones. This genome's genes are matched to them by orthology.
Only part of this genome's gene assignments is listed here.
Class: Pathway map

## Fatty acid biosynthesis, elongation (module M00083, complete in this genome)
1. Acetyl-[acyl-carrier protein] + Malonyl-[acyl-carrier protein] => Acetoacetyl-[acp]. Acetyl-[acyl-carrier protein] + Malonyl-[acyl-carrier protein] <=> Acetoacetyl-[acp] + CO2 + Acyl-carrier protein (R04355, EC 2.3.1.179, 2.3.1.41). Catalysed by 3-oxoacyl-[acyl-carrier-protein] synthase I: fabB_1 (RE428_36220), fabB_2 (RE428_37740); 3-oxoacyl-[acyl-carrier-protein] synthase II: fabF (RE428_20020).
2. Acetoacetyl-[acp] => (3R)-3-Hydroxybutanoyl-[acyl-carrier protein]. (3R)-3-Hydroxybutanoyl-[acyl-carrier protein] + NADP+ <=> Acetoacetyl-[acp] + NADPH + H+ (R04533, EC 1.1.1.100). Catalysed by 3-oxoacyl-[acyl-carrier protein] reductase: RE428_30380.
3. (3R)-3-Hydroxybutanoyl-[acyl-carrier protein] => But-2-enoyl-[acyl-carrier protein]. (3R)-3-Hydroxybutanoyl-[acyl-carrier protein] <=> But-2-enoyl-[acyl-carrier protein] + H2O (R04428, EC 4.2.1.59). Catalysed by 3-hydroxyacyl-[acyl-carrier protein] dehydratase / trans-2-decenoyl-[acyl-carrier protein] isomerase: fabA (RE428_37750); 3-hydroxyacyl-[acyl-carrier-protein] dehydratase: fabZ (RE428_18320).
4. But-2-enoyl-[acyl-carrier protein] => Butyryl-[acp]. Butyryl-[acp] + NAD+ <=> But-2-enoyl-[acyl-carrier protein] + NADH + H+ (R04429, EC 1.3.1.9). Catalysed by enoyl-[acyl-carrier protein] reductase I: fabI (RE428_26070). Alternatively: Butyryl-[acp] + NADP+ <=> But-2-enoyl-[acyl-carrier protein] + NADPH + H+ (R04430, EC 1.3.1.10). Catalysed by enoyl-[acyl-carrier protein] reductase I: fabI.
5. Butyryl-[acp] + Malonyl-[acyl-carrier protein] => 3-Oxohexanoyl-[acp]. Butyryl-[acp] + Malonyl-[acyl-carrier protein] <=> 3-Oxohexanoyl-[acp] + CO2 + Acyl-carrier protein (R04952, EC 2.3.1.179, 2.3.1.41). Catalysed by 3-oxoacyl-[acyl-carrier-protein] synthase I: fabB_1, fabB_2; 3-oxoacyl-[acyl-carrier-protein] synthase II: fabF.
6. 3-Oxohexanoyl-[acp] => (3R)-3-Hydroxyhexanoyl-[acyl-carrier protein]. (3R)-3-Hydroxyhexanoyl-[acyl-carrier protein] + NADP+ <=> 3-Oxohexanoyl-[acp] + NADPH + H+ (R04953, EC 1.1.1.100). Catalysed by 3-oxoacyl-[acyl-carrier protein] reductase: RE428_30380.
7. (3R)-3-Hydroxyhexanoyl-[acyl-carrier protein] => trans-Hex-2-enoyl-[acp]. (3R)-3-Hydroxyhexanoyl-[acyl-carrier protein] <=> trans-Hex-2-enoyl-[acp] + H2O (R04954, EC 4.2.1.59). Catalysed by 3-hydroxyacyl-[acyl-carrier protein] dehydratase / trans-2-decenoyl-[acyl-carrier protein] isomerase: fabA; 3-hydroxyacyl-[acyl-carrier-protein] dehydratase: fabZ.
8. trans-Hex-2-enoyl-[acp] => Hexanoyl-[acp]. Hexanoyl-[acp] + NAD+ <=> trans-Hex-2-enoyl-[acp] + NADH + H+ (R04955, EC 1.3.1.9). Catalysed by enoyl-[acyl-carrier protein] reductase I: fabI. Alternatively: Hexanoyl-[acp] + NADP+ <=> trans-Hex-2-enoyl-[acp] + NADPH + H+ (R04956, EC 1.3.1.10). Catalysed by enoyl-[acyl-carrier protein] reductase I: fabI.
9. Hexanoyl-[acp] + Malonyl-[acyl-carrier protein] => 3-Oxooctanoyl-[acp]. Hexanoyl-[acp] + Malonyl-[acyl-carrier protein] <=> 3-Oxooctanoyl-[acp] + CO2 + Acyl-carrier protein (R04957, EC 2.3.1.179, 2.3.1.41). Catalysed by 3-oxoacyl-[acyl-carrier-protein] synthase I: fabB_1, fabB_2; 3-oxoacyl-[acyl-carrier-protein] synthase II: fabF.
10. 3-Oxooctanoyl-[acp] => (3R)-3-Hydroxyoctanoyl-[acyl-carrier protein]. (3R)-3-Hydroxyoctanoyl-[acyl-carrier protein] + NADP+ <=> 3-Oxooctanoyl-[acp] + NADPH + H+ (R04536, EC 1.1.1.100). Catalysed by 3-oxoacyl-[acyl-carrier protein] reductase: RE428_30380.
11. (3R)-3-Hydroxyoctanoyl-[acyl-carrier protein] => trans-Oct-2-enoyl-[acp]. (3R)-3-Hydroxyoctanoyl-[acyl-carrier protein] <=> trans-Oct-2-enoyl-[acp] + H2O (R04537, EC 4.2.1.59). Catalysed by 3-hydroxyacyl-[acyl-carrier protein] dehydratase / trans-2-decenoyl-[acyl-carrier protein] isomerase: fabA; 3-hydroxyacyl-[acyl-carrier-protein] dehydratase: fabZ.
12. trans-Oct-2-enoyl-[acp] => Octanoyl-[acp]. Octanoyl-[acp] + NAD+ <=> trans-Oct-2-enoyl-[acp] + NADH + H+ (R04958, EC 1.3.1.9). Catalysed by enoyl-[acyl-carrier protein] reductase I: fabI. Alternatively: Octanoyl-[acp] + NADP+ <=> trans-Oct-2-enoyl-[acp] + NADPH + H+ (R04959, EC 1.3.1.10). Catalysed by enoyl-[acyl-carrier protein] reductase I: fabI.
13. Octanoyl-[acp] + Malonyl-[acyl-carrier protein] => 3-Oxodecanoyl-[acp]. Octanoyl-[acp] + Malonyl-[acyl-carrier protein] <=> 3-Oxodecanoyl-[acp] + CO2 + Acyl-carrier protein (R04960, EC 2.3.1.179, 2.3.1.41). Catalysed by 3-oxoacyl-[acyl-carrier-protein] synthase I: fabB_1, fabB_2; 3-oxoacyl-[acyl-carrier-protein] synthase II: fabF.
14. 3-Oxodecanoyl-[acp] => (3R)-3-Hydroxydecanoyl-[acyl-carrier protein]. (3R)-3-Hydroxydecanoyl-[acyl-carrier protein] + NADP+ <=> 3-Oxodecanoyl-[acp] + NADPH (R04534, EC 1.1.1.100). Catalysed by 3-oxoacyl-[acyl-carrier protein] reductase: RE428_30380.
15. (3R)-3-Hydroxydecanoyl-[acyl-carrier protein] => trans-Dec-2-enoyl-[acp]. (3R)-3-Hydroxydecanoyl-[acyl-carrier protein] <=> trans-Dec-2-enoyl-[acp] + H2O (R04535, EC 4.2.1.59). Catalysed by 3-hydroxyacyl-[acyl-carrier protein] dehydratase / trans-2-decenoyl-[acyl-carrier protein] isomerase: fabA; 3-hydroxyacyl-[acyl-carrier-protein] dehydratase: fabZ.
16. trans-Dec-2-enoyl-[acp] => Decanoyl-[acp]. Decanoyl-[acp] + NAD+ <=> trans-Dec-2-enoyl-[acp] + NADH + H+ (R04961, EC 1.3.1.9). Catalysed by enoyl-[acyl-carrier protein] reductase I: fabI. Alternatively: Decanoyl-[acp] + NADP+ <=> trans-Dec-2-enoyl-[acp] + NADPH + H+ (R04962, EC 1.3.1.10). Catalysed by enoyl-[acyl-carrier protein] reductase I: fabI.
17. Decanoyl-[acp] + Malonyl-[acyl-carrier protein] => 3-Oxododecanoyl-[acp]. Decanoyl-[acp] + Malonyl-[acyl-carrier protein] <=> 3-Oxododecanoyl-[acp] + CO2 + Acyl-carrier protein (R04963, EC 2.3.1.179, 2.3.1.41). Catalysed by 3-oxoacyl-[acyl-carrier-protein] synthase I: fabB_1, fabB_2; 3-oxoacyl-[acyl-carrier-protein] synthase II: fabF.
18. 3-Oxododecanoyl-[acp] => (3R)-3-Hydroxydodecanoyl-[acyl-carrier protein]. (3R)-3-Hydroxydodecanoyl-[acyl-carrier protein] + NADP+ <=> 3-Oxododecanoyl-[acp] + NADPH + H+ (R04964, EC 1.1.1.100). Catalysed by 3-oxoacyl-[acyl-carrier protein] reductase: RE428_30380.
19. (3R)-3-Hydroxydodecanoyl-[acyl-carrier protein] => trans-Dodec-2-enoyl-[acp]. (3R)-3-Hydroxydodecanoyl-[acyl-carrier protein] <=> trans-Dodec-2-enoyl-[acp] + H2O (R04965, EC 4.2.1.59). Catalysed by 3-hydroxyacyl-[acyl-carrier protein] dehydratase / trans-2-decenoyl-[acyl-carrier protein] isomerase: fabA; 3-hydroxyacyl-[acyl-carrier-protein] dehydratase: fabZ.
20. trans-Dodec-2-enoyl-[acp] => Dodecanoyl-[acyl-carrier protein]. Dodecanoyl-[acyl-carrier protein] + NAD+ <=> trans-Dodec-2-enoyl-[acp] + NADH + H+ (R04724, EC 1.3.1.9). Catalysed by enoyl-[acyl-carrier protein] reductase I: fabI. Alternatively: Dodecanoyl-[acyl-carrier protein] + NADP+ <=> trans-Dodec-2-enoyl-[acp] + NADPH + H+ (R04725, EC 1.3.1.10). Catalysed by enoyl-[acyl-carrier protein] reductase I: fabI.
21. Dodecanoyl-[acyl-carrier protein] + Malonyl-[acyl-carrier protein] => 3-Oxotetradecanoyl-[acp]. Dodecanoyl-[acyl-carrier protein] + Malonyl-[acyl-carrier protein] <=> 3-Oxotetradecanoyl-[acp] + CO2 + Acyl-carrier protein (R04726, EC 2.3.1.179, 2.3.1.41). Catalysed by 3-oxoacyl-[acyl-carrier-protein] synthase I: fabB_1, fabB_2; 3-oxoacyl-[acyl-carrier-protein] synthase II: fabF.
22. 3-Oxotetradecanoyl-[acp] => (3R)-3-Hydroxytetradecanoyl-[acyl-carrier protein]. (3R)-3-Hydroxytetradecanoyl-[acyl-carrier protein] + NADP+ <=> 3-Oxotetradecanoyl-[acp] + NADPH + H+ (R04566, EC 1.1.1.100). Catalysed by 3-oxoacyl-[acyl-carrier protein] reductase: RE428_30380.
23. (3R)-3-Hydroxytetradecanoyl-[acyl-carrier protein] => trans-Tetradec-2-enoyl-[acp]. (3R)-3-Hydroxytetradecanoyl-[acyl-carrier protein] <=> trans-Tetradec-2-enoyl-[acp] + H2O (R04568, EC 4.2.1.59). Catalysed by 3-hydroxyacyl-[acyl-carrier protein] dehydratase / trans-2-decenoyl-[acyl-carrier protein] isomerase: fabA; 3-hydroxyacyl-[acyl-carrier-protein] dehydratase: fabZ.
24. trans-Tetradec-2-enoyl-[acp] => Tetradecanoyl-[acp]. Tetradecanoyl-[acp] + NAD+ <=> trans-Tetradec-2-enoyl-[acp] + NADH + H+ (R04966, EC 1.3.1.9). Catalysed by enoyl-[acyl-carrier protein] reductase I: fabI. Alternatively: Tetradecanoyl-[acp] + NADP+ <=> trans-Tetradec-2-enoyl-[acp] + NADPH + H+ (R04967, EC 1.3.1.10). Catalysed by enoyl-[acyl-carrier protein] reductase I: fabI.
25. Tetradecanoyl-[acp] + Malonyl-[acyl-carrier protein] => 3-Oxohexadecanoyl-[acp]. Tetradecanoyl-[acp] + Malonyl-[acyl-carrier protein] <=> 3-Oxohexadecanoyl-[acp] + CO2 + Acyl-carrier protein (R04968, EC 2.3.1.179, 2.3.1.41). Catalysed by 3-oxoacyl-[acyl-carrier-protein] synthase I: fabB_1, fabB_2; 3-oxoacyl-[acyl-carrier-protein] synthase II: fabF.
26. 3-Oxohexadecanoyl-[acp] => (3R)-3-Hydroxypalmitoyl-[acyl-carrier protein]. (3R)-3-Hydroxypalmitoyl-[acyl-carrier protein] + NADP+ <=> 3-Oxohexadecanoyl-[acp] + NADPH + H+ (R04543, EC 1.1.1.100). Catalysed by 3-oxoacyl-[acyl-carrier protein] reductase: RE428_30380.
27. (3R)-3-Hydroxypalmitoyl-[acyl-carrier protein] => trans-Hexadec-2-enoyl-[acp]. (3R)-3-Hydroxypalmitoyl-[acyl-carrier protein] <=> trans-Hexadec-2-enoyl-[acp] + H2O (R04544, EC 4.2.1.59). Catalysed by 3-hydroxyacyl-[acyl-carrier protein] dehydratase / trans-2-decenoyl-[acyl-carrier protein] isomerase: fabA; 3-hydroxyacyl-[acyl-carrier-protein] dehydratase: fabZ.
28. trans-Hexadec-2-enoyl-[acp] => Hexadecanoyl-[acp]. Hexadecanoyl-[acp] + NAD+ <=> trans-Hexadec-2-enoyl-[acp] + NADH + H+ (R04969, EC 1.3.1.9). Catalysed by enoyl-[acyl-carrier protein] reductase I: fabI. Alternatively: Hexadecanoyl-[acp] + NADP+ <=> trans-Hexadec-2-enoyl-[acp] + NADPH + H+ (R04970, EC 1.3.1.10). Catalysed by enoyl-[acyl-carrier protein] reductase I: fabI.

## beta-Oxidation (module M00087, complete in this genome)
1. Palmitoyl-CoA => trans-Hexadec-2-enoyl-CoA. Palmitoyl-CoA + FAD <=> trans-Hexadec-2-enoyl-CoA + FADH2 (R01279, EC 1.3.8.7). Catalysed by acyl-CoA dehydrogenase: RE428_04100.
2. trans-Hexadec-2-enoyl-CoA <=> (S)-3-Hydroxyhexadecanoyl-CoA. (S)-3-Hydroxyhexadecanoyl-CoA <=> trans-Hexadec-2-enoyl-CoA + H2O (R04738, EC 4.2.1.17). Catalysed by 3-hydroxyacyl-CoA dehydrogenase / enoyl-CoA hydratase / 3-hydroxybutyryl-CoA epimerase / enoyl-CoA isomerase: fadB (RE428_22160).
3. (S)-3-Hydroxyhexadecanoyl-CoA <=> 3-Oxopalmitoyl-CoA. (S)-3-Hydroxyhexadecanoyl-CoA + NAD+ <=> 3-Oxopalmitoyl-CoA + NADH + H+ (R04737, EC 1.1.1.35). Catalysed by 3-hydroxyacyl-CoA dehydrogenase / enoyl-CoA hydratase / 3-hydroxybutyryl-CoA epimerase / enoyl-CoA isomerase: fadB.
4. 3-Oxopalmitoyl-CoA <=> Tetradecanoyl-CoA + Acetyl-CoA. Reaction R03991.
5. Tetradecanoyl-CoA => trans-Tetradec-2-enoyl-CoA. Tetradecanoyl-CoA + FAD <=> trans-Tetradec-2-enoyl-CoA + FADH2 (R03990, EC 1.3.8.7). Catalysed by acyl-CoA dehydrogenase: RE428_04100.
6. trans-Tetradec-2-enoyl-CoA <=> (S)-3-Hydroxytetradecanoyl-CoA. (S)-3-Hydroxytetradecanoyl-CoA <=> trans-Tetradec-2-enoyl-CoA + H2O (R04740, EC 4.2.1.17). Catalysed by 3-hydroxyacyl-CoA dehydrogenase / enoyl-CoA hydratase / 3-hydroxybutyryl-CoA epimerase / enoyl-CoA isomerase: fadB.
7. (S)-3-Hydroxytetradecanoyl-CoA <=> 3-Oxotetradecanoyl-CoA. (S)-3-Hydroxytetradecanoyl-CoA + NAD+ <=> 3-Oxotetradecanoyl-CoA + NADH (R04739, EC 1.1.1.35). Catalysed by 3-hydroxyacyl-CoA dehydrogenase / enoyl-CoA hydratase / 3-hydroxybutyryl-CoA epimerase / enoyl-CoA isomerase: fadB.
8. 3-Oxotetradecanoyl-CoA <=> Lauroyl-CoA + Acetyl-CoA. Reaction R03858.
9. Lauroyl-CoA => 2-trans-Dodecenoyl-CoA. Lauroyl-CoA + FAD <=> 2-trans-Dodecenoyl-CoA + FADH2 (R03857, EC 1.3.8.7). Catalysed by acyl-CoA dehydrogenase: RE428_04100.
10. 2-trans-Dodecenoyl-CoA <=> (S)-3-Hydroxydodecanoyl-CoA. (S)-3-Hydroxydodecanoyl-CoA <=> 2-trans-Dodecenoyl-CoA + H2O (R04170, EC 4.2.1.17). Catalysed by 3-hydroxyacyl-CoA dehydrogenase / enoyl-CoA hydratase / 3-hydroxybutyryl-CoA epimerase / enoyl-CoA isomerase: fadB.
11. (S)-3-Hydroxydodecanoyl-CoA <=> 3-Oxododecanoyl-CoA. (S)-3-Hydroxydodecanoyl-CoA + NAD+ <=> 3-Oxododecanoyl-CoA + NADH + H+ (R04741, EC 1.1.1.35). Catalysed by 3-hydroxyacyl-CoA dehydrogenase / enoyl-CoA hydratase / 3-hydroxybutyryl-CoA epimerase / enoyl-CoA isomerase: fadB.
12. 3-Oxododecanoyl-CoA <=> Decanoyl-CoA + Acetyl-CoA. Reaction R04742.
13. Decanoyl-CoA => trans-Dec-2-enoyl-CoA. Decanoyl-CoA + FAD <=> trans-Dec-2-enoyl-CoA + FADH2 (R04754, EC 1.3.8.7). Catalysed by acyl-CoA dehydrogenase: RE428_04100.
14. trans-Dec-2-enoyl-CoA <=> (S)-Hydroxydecanoyl-CoA. (S)-Hydroxydecanoyl-CoA <=> trans-Dec-2-enoyl-CoA + H2O (R04744, EC 4.2.1.17). Catalysed by 3-hydroxyacyl-CoA dehydrogenase / enoyl-CoA hydratase / 3-hydroxybutyryl-CoA epimerase / enoyl-CoA isomerase: fadB.
15. (S)-Hydroxydecanoyl-CoA <=> 3-Oxodecanoyl-CoA. Reaction R04743.
16. 3-Oxodecanoyl-CoA <=> Octanoyl-CoA + Acetyl-CoA. Reaction R03778.
17. Octanoyl-CoA => trans-Oct-2-enoyl-CoA. Octanoyl-CoA + FAD <=> trans-Oct-2-enoyl-CoA + FADH2 (R03777, EC 1.3.8.7). Catalysed by acyl-CoA dehydrogenase: RE428_04100.
18. trans-Oct-2-enoyl-CoA <=> (S)-3-Hydroxyoctanoyl-CoA. (S)-3-Hydroxyoctanoyl-CoA <=> trans-Oct-2-enoyl-CoA + H2O (R04746, EC 4.2.1.17). Catalysed by 3-hydroxyacyl-CoA dehydrogenase / enoyl-CoA hydratase / 3-hydroxybutyryl-CoA epimerase / enoyl-CoA isomerase: fadB.
19. (S)-3-Hydroxyoctanoyl-CoA <=> 3-Oxooctanoyl-CoA. (S)-3-Hydroxyoctanoyl-CoA + NAD+ <=> 3-Oxooctanoyl-CoA + NADH + H+ (R04745, EC 1.1.1.35). Catalysed by 3-hydroxyacyl-CoA dehydrogenase / enoyl-CoA hydratase / 3-hydroxybutyryl-CoA epimerase / enoyl-CoA isomerase: fadB.
20. 3-Oxooctanoyl-CoA <=> Hexanoyl-CoA + Acetyl-CoA. Reaction R04747.
21. Hexanoyl-CoA => trans-Hex-2-enoyl-CoA. Hexanoyl-CoA + FAD <=> trans-Hex-2-enoyl-CoA + FADH2 (R04751, EC 1.3.8.7). Catalysed by acyl-CoA dehydrogenase: RE428_04100.
22. trans-Hex-2-enoyl-CoA <=> (S)-Hydroxyhexanoyl-CoA. (S)-Hydroxyhexanoyl-CoA <=> trans-Hex-2-enoyl-CoA + H2O (R04749, EC 4.2.1.17). Catalysed by 3-hydroxyacyl-CoA dehydrogenase / enoyl-CoA hydratase / 3-hydroxybutyryl-CoA epimerase / enoyl-CoA isomerase: fadB.
23. (S)-Hydroxyhexanoyl-CoA <=> 3-Oxohexanoyl-CoA. (S)-Hydroxyhexanoyl-CoA + NAD+ <=> 3-Oxohexanoyl-CoA + NADH + H+ (R04748, EC 1.1.1.35). Catalysed by 3-hydroxyacyl-CoA dehydrogenase / enoyl-CoA hydratase / 3-hydroxybutyryl-CoA epimerase / enoyl-CoA isomerase: fadB.
24. 3-Oxohexanoyl-CoA <=> Butanoyl-CoA + Acetyl-CoA. Reaction R01177.
25. Butanoyl-CoA <=> Crotonoyl-CoA. Butanoyl-CoA + FAD <=> FADH2 + Crotonoyl-CoA (R01175, EC 1.3.8.7). Catalysed by acyl-CoA dehydrogenase: RE428_04100.
26. Crotonoyl-CoA <=> (S)-3-Hydroxybutanoyl-CoA. (S)-3-Hydroxybutanoyl-CoA <=> Crotonoyl-CoA + H2O (R03026, EC 4.2.1.17). Catalysed by 3-hydroxyacyl-CoA dehydrogenase / enoyl-CoA hydratase / 3-hydroxybutyryl-CoA epimerase / enoyl-CoA isomerase: fadB.
27. (S)-3-Hydroxybutanoyl-CoA <=> Acetoacetyl-CoA. (S)-3-Hydroxybutanoyl-CoA + NAD+ <=> Acetoacetyl-CoA + NADH + H+ (R01975, EC 1.1.1.35). Catalysed by 3-hydroxyacyl-CoA dehydrogenase / enoyl-CoA hydratase / 3-hydroxybutyryl-CoA epimerase / enoyl-CoA isomerase: fadB.
28. Acetoacetyl-CoA <=> Acetyl-CoA. Reaction R00238.

## Further reactions
  Acetyl-CoA => Malonyl-CoA. ATP + Acetyl-CoA + HCO3- <=> ADP + Orthophosphate + Malonyl-CoA (R00742, EC 6.4.1.2). Catalysed by acetyl-CoA carboxylase, biotin carboxylase subunit: accC (RE428_43360); acetyl-CoA carboxylase carboxyl transferase subunit beta: accD (RE428_26220); acetyl-CoA carboxylase biotin carboxyl carrier protein: accB (RE428_43350).
  Malonyl-CoA => Malonyl-[acyl-carrier protein]. Malonyl-CoA + Acyl-carrier protein <=> CoA + Malonyl-[acyl-carrier protein] (R01626, EC 2.3.1.39). Catalysed by [acyl-carrier-protein] S-malonyltransferase: fabD (RE428_19990).
  Hexadecanoyl-[acp] => 3-Oxostearoyl-[acp]. Hexadecanoyl-[acp] + Malonyl-[acyl-carrier protein] <=> 3-Oxostearoyl-[acp] + Acyl-carrier protein + CO2 (R07762, EC 2.3.1.179, 2.3.1.41). Catalysed by 3-oxoacyl-[acyl-carrier-protein] synthase I: fabB_1, fabB_2; 3-oxoacyl-[acyl-carrier-protein] synthase II: fabF.
  3-Oxostearoyl-[acp] => (3R)-3-Hydroxyoctadecanoyl-[acyl-carrier protein]. 3-Oxostearoyl-[acp] + NADPH + H+ <=> (3R)-3-Hydroxyoctadecanoyl-[acyl-carrier protein] + NADP+ (R07763, EC 1.1.1.100). Catalysed by 3-oxoacyl-[acyl-carrier protein] reductase: RE428_30380.
  (3R)-3-Hydroxyoctadecanoyl-[acyl-carrier protein] => (2E)-Octadecenoyl-[acp]. (3R)-3-Hydroxyoctadecanoyl-[acyl-carrier protein] <=> (2E)-Octadecenoyl-[acp] + H2O (R07764, EC 2.3.1.-, 4.2.1.-). Catalysed by 3-hydroxyacyl-[acyl-carrier-protein] dehydratase: fabZ.
  (2E)-Octadecenoyl-[acp] => Octadecanoyl-[acyl-carrier protein]. (2E)-Octadecenoyl-[acp] + NADH + H+ <=> Octadecanoyl-[acyl-carrier protein] + NAD+ (R07765, EC 1.3.1.9). Catalysed by enoyl-[acyl-carrier protein] reductase I: fabI.

## Modules complete in this genome
  Fatty acid biosynthesis, elongation (M00083)
  beta-Oxidation (M00087)
